AGORA2 Staphylococcus aureus M0628: Transport, extracellular (part 2 of 2)
Organism: Staphylococcus aureus M0628
185 reactions and 149 genes.

88. Glycyl-L-phenylalanine transport via ABC system (GLYPHEabc)
   ATP [cytosol] + Glycylphenylalanine [extracellular space] + H2O [cytosol] → ADP [cytosol] + Glycylphenylalanine [cytosol] + H+ [cytosol] + phosphate [cytosol]
   Genes: (U5C_RS06060 or U5C_RS06080) or (U5C_RS06090 or U5C_RS06050) or (U5C_RS06055 or U5C_RS06075) or U5C_RS13690 or (U5C_RS06070 or U5C_RS16010 or U5C_RS06065)
   MetaNetX MNXR29610

89. Glycyl-L-proline transport via ABC system (GLYPROabc)
   ATP [cytosol] + Glycylproline [extracellular space] + H2O [cytosol] → ADP [cytosol] + Glycylproline [cytosol] + H+ [cytosol] + phosphate [cytosol]
   Genes: (U5C_RS06080 or U5C_RS06060) or (U5C_RS06050 or U5C_RS06090) or (U5C_RS06075 or U5C_RS06055) or U5C_RS13690 or (U5C_RS06065 or U5C_RS16010 or U5C_RS06070)
   MetaNetX MNXR27780

90. Glycyl-L-tyrosine transport via ABC system (GLYTYRabc)
   ATP [cytosol] + Glycyl-L-tyrosine [extracellular space] + H2O [cytosol] → ADP [cytosol] + Glycyl-L-tyrosine [cytosol] + H+ [cytosol] + phosphate [cytosol]
   Genes: (U5C_RS06080 or U5C_RS06060) or (U5C_RS06050 or U5C_RS06090) or (U5C_RS06075 or U5C_RS06055) or U5C_RS13690 or (U5C_RS06070 or U5C_RS16010 or U5C_RS06065)
   MetaNetX MNXR29611

91. Glycine Reversible Transport via Proton Symport (GLYt2r)
   Glycine [extracellular space] + H+ [extracellular space] ⇌ Glycine [cytosol] + H+ [cytosol]
   Genes: 1158461.3.1119_7.peg or 1158461.3.1900_7.peg
   MetaNetX MNXR100368

92. H2O Transport via Diffusion (H2Ot)
   H2O [extracellular space] ⇌ H2O [cytosol]
   MetaNetX MNXR98641

93. h2s transport (diffusion) (H2St)
   Hydrogen sulfide [extracellular space] ⇌ Hydrogen sulfide [cytosol]
   MetaNetX MNXR31666

94. Heme transport via ABC system (HEMEti), EC 3.6.3.41
   ATP [cytosol] + H2O [cytosol] + Protoheme [extracellular space] → ADP [cytosol] + H+ [cytosol] + Protoheme [cytosol] + phosphate [cytosol]
   Genes: U5C_RS12280 and U5C_RS12285 and (U5C_RS15410 or U5C_RS06295 or U5C_RS12290)
   MetaNetX MNXR76153

95. Mercury (Hg+2) ABC transporter (HG2abc)
   ATP [cytosol] + H2O [cytosol] + Hg2+ [cytosol] → ADP [cytosol] + H+ [cytosol] + Hg2+ [extracellular space] + phosphate [cytosol]
   Genes: U5C_RS14130
   MetaNetX MNXR2956

96. Transport of L-Histidine by Y+ Transporter (HISCAT1)
   L-histidine [cytosol] ⇌ L-histidine [extracellular space]
   Genes: 1158461.3.1779_16.peg

97. Hydroxymethylpyrimidine transport via ABC (HMPyrABC)
   4-Amino-5-hydroxymethyl-2-methylpyrimidine [extracellular space] + ATP [cytosol] + H2O [cytosol] → 4-Amino-5-hydroxymethyl-2-methylpyrimidine [cytosol] + ADP [cytosol] + H+ [cytosol] + phosphate [cytosol]
   Genes: 1158461.3.494_28.peg

98. L-isoleucine reversible transport via proton symport (ILEt2r)
   H+ [extracellular space] + L-isoleucine [extracellular space] ⇌ H+ [cytosol] + L-isoleucine [cytosol]
   Genes: U5C_RS15760 or U5C_RS16345 or U5C_RS08130
   MetaNetX MNXR3095

99. Transport of L-Isoleucine  via Sodium Symport (ILEt4)
   L-isoleucine [extracellular space] + Sodium [extracellular space] → L-isoleucine [cytosol] + Sodium [cytosol]
   Genes: 1158461.3.829_27.peg
   MetaNetX MNXR100823

100. Inosine Transport in via Proton Symport, Reversible (INSt2)
   H+ [extracellular space] + Inosine [extracellular space] ⇌ H+ [cytosol] + Inosine [cytosol]
   Genes: U5C_RS04220
   MetaNetX MNXR100850

101. Lactose transport via PEP:Pyr PTS (LACpts), EC 2.8.3.1
   Lactose [extracellular space] + Phosphoenolpyruvate [cytosol] → Lactose 6-phosphate [cytosol] + Pyruvate [cytosol]
   Genes: U5C_RS12355 or U5C_RS12360 or U5C_RS12355
   MetaNetX MNXR3198

102. L-leucine reversible transport via proton symport (LEUt2r)
   H+ [extracellular space] + L-leucine [extracellular space] ⇌ H+ [cytosol] + L-leucine [cytosol]
   Genes: U5C_RS15760 or U5C_RS08130 or U5C_RS16345
   MetaNetX MNXR3223

103. Transport of L-Leucine via Sodium Symport (LEUt4)
   L-leucine [extracellular space] + Sodium [extracellular space] → L-leucine [cytosol] + Sodium [cytosol]
   Genes: 1158461.3.829_27.peg
   MetaNetX MNXR101056

104. L-lysine transport out via proton antiport (cytoplasm to extracellular) (LYSt3)
   H+ [extracellular space] + L-lysine [cytosol] → H+ [cytosol] + L-lysine [extracellular space]
   Genes: U5C_RS05600

105. L-Lactate Reversible Transport via Proton Symport (L_LACt2r)
   H+ [extracellular space] + L-lactate [extracellular space] ⇌ H+ [cytosol] + L-lactate [cytosol]
   Genes: U5C_RS15390 or U5C_RS13200
   MetaNetX MNXR101277

106. na1[c]/malate symporter (MALNAt)
   L-malate [extracellular space] + Sodium [extracellular space] ⇌ L-malate [cytosol] + Sodium [cytosol]
   Genes: U5C_RS14810
   MetaNetX MNXR27594

107. L-malate reversible transport via proton symport (MALt2r)
   H+ [extracellular space] + L-malate [extracellular space] ⇌ H+ [cytosol] + L-malate [cytosol]
   Genes: U5C_RS14810
   MetaNetX MNXR3409

108. maltohexaose transport via ABC system (MALTHXabc)
   ATP [cytosol] + H2O [cytosol] + Maltohexaose [extracellular space] → ADP [cytosol] + H+ [cytosol] + Maltohexaose [cytosol] + phosphate [cytosol]
   Genes: U5C_RS15905 or U5C_RS15910 or U5C_RS15895 or U5C_RS15900
   MetaNetX MNXR55687

109. Maltotriose transport via ABC system (MALTTRabc), EC 3.6.3
   ATP [cytosol] + H2O [cytosol] + maltotriose [extracellular space] → ADP [cytosol] + H+ [cytosol] + maltotriose [cytosol] + phosphate [cytosol]
   Genes: U5C_RS15910 and U5C_RS15900 and U5C_RS15905 and U5C_RS15895
   MetaNetX MNXR55689

110. maltose transport via ABC system (MALTabc), EC 3.6.3.19
   ATP [cytosol] + H2O [cytosol] + Maltose [extracellular space] → ADP [cytosol] + H+ [cytosol] + Maltose [cytosol] + phosphate [cytosol]
   Genes: U5C_RS15895 or U5C_RS15895 or (U5C_RS15910 and U5C_RS15900 and U5C_RS15905)
   MetaNetX MNXR3403

111. maltose transport via PEP:Pyr PTS (MALTpts)
   Maltose [extracellular space] + Phosphoenolpyruvate [cytosol] → Maltose 6-phosphate [cytosol] + Pyruvate [cytosol]
   Genes: U5C_RS16035 and U5C_RS06520 and U5C_RS16035 and unknown gene
   MetaNetX MNXR3404

112. Mannose-6-phosphate transport via phosphate antiport (MAN6Pt6_2)
   D-Mannose 6-phosphate [extracellular space] + 2 phosphate [cytosol] → D-Mannose 6-phosphate [cytosol] + 2 phosphate [extracellular space]
   Genes: U5C_RS15935
   MetaNetX MNXR3419

113. mannose transport via ABC transporter (MANabc)
   ATP [cytosol] + H2O [cytosol] + D-Mannose [extracellular space] → ADP [cytosol] + H+ [cytosol] + D-Mannose [cytosol] + phosphate [cytosol]

114. D-mannose transport via PEP:Pyr PTS (MANpts)
   D-Mannose [extracellular space] + Phosphoenolpyruvate [cytosol] → D-Mannose 6-phosphate [cytosol] + Pyruvate [cytosol]
   Genes: U5C_RS14550 and unknown gene and U5C_RS14550 and U5C_RS14550 and U5C_RS06520
   MetaNetX MNXR3429

115. L-methionyl-L-alanine transport via ABC system (METALAabc)
   ATP [cytosol] + H2O [cytosol] + L-methionyl-L-alanine [extracellular space] → ADP [cytosol] + H+ [cytosol] + L-methionyl-L-alanine [cytosol] + phosphate [cytosol]
   Genes: (U5C_RS06060 or U5C_RS06080) or (U5C_RS06090 or U5C_RS06050) or (U5C_RS06055 or U5C_RS06075) or U5C_RS13690 or (U5C_RS06065 or U5C_RS16010 or U5C_RS06070)
   MetaNetX MNXR79907

116. D-methionine transport via ABC system (METDabc)
   ATP [cytosol] + H2O [cytosol] + D-Methionine [extracellular space] → ADP [cytosol] + H+ [cytosol] + D-Methionine [cytosol] + phosphate [cytosol]
   Genes: (U5C_RS16980 or U5C_RS05665) and (U5C_RS05670 or U5C_RS16985) and unknown gene
   MetaNetX MNXR3489

117. L-methionine S-oxide transport via ABC system (METSOX1abc)
   ATP [cytosol] + H2O [cytosol] + L-Methionine Sulfoxide [extracellular space] → ADP [cytosol] + H+ [cytosol] + L-Methionine Sulfoxide [cytosol] + phosphate [cytosol]
   Genes: (U5C_RS05665 or U5C_RS16980) and unknown gene and (U5C_RS16985 or U5C_RS05670)
   MetaNetX MNXR3496

118. L-methionine R-oxide transport via ABC system (METSOX2abc)
   ATP [cytosol] + H2O [cytosol] + L-methionine-R-sulfoxide [extracellular space] → ADP [cytosol] + H+ [cytosol] + L-methionine-R-sulfoxide [cytosol] + phosphate [cytosol]
   Genes: unknown gene and (U5C_RS05670 or U5C_RS16985) and (U5C_RS05665 or U5C_RS16980)
   MetaNetX MNXR27805

119. L-methionine transport via ABC system (METabc)
   ATP [cytosol] + H2O [cytosol] + L-methionine [extracellular space] → ADP [cytosol] + H+ [cytosol] + L-methionine [cytosol] + phosphate [cytosol]
   Genes: 1158461.3.2147_28.peg or 1158461.3.2149_26.peg or 1158461.3.2603_23.peg or 1158461.3.2604_24.peg or 1158461.3.329_23.peg or 1158461.3.330_24.peg
   MetaNetX MNXR3503

120. L-methionine reversible transport via proton symport (METt2r)
   H+ [extracellular space] + L-methionine [extracellular space] ⇌ H+ [cytosol] + L-methionine [cytosol]
   Genes: 1158461.3.1789.peg

121. Menaquinone Secretion/ Uptake (Menaquinone 8) (MK8t)
   Menaquinone 8 [cytosol] ⇌ Menaquinone 8 [extracellular space]

122. mannitol transport via PEP:Pyr PTS (MNLpts)
   D-Mannitol [extracellular space] + Phosphoenolpyruvate [cytosol] → D-Mannitol 1-phosphate [cytosol] + Pyruvate [cytosol]
   Genes: U5C_RS12155 and unknown gene and U5C_RS06520 and U5C_RS12165 and U5C_RS12155
   MetaNetX MNXR38088

123. manganese transport via ABC system (MNabc), EC 3.6.3.35
   ATP [cytosol] + H2O [cytosol] + Mn2+ [extracellular space] → ADP [cytosol] + H+ [cytosol] + Mn2+ [cytosol] + phosphate [cytosol]
   Genes: U5C_RS04755 and U5C_RS04760 and unknown gene and U5C_RS04765
   MetaNetX MNXR19986

124. manganese transport in via proton symport (MNt2)
   H+ [extracellular space] + Mn2+ [extracellular space] → H+ [cytosol] + Mn2+ [cytosol]
   Genes: U5C_RS06625
   MetaNetX MNXR69476

125. Menaquinone 7 secretion (MQN7te)
   Menaquinone 7 [cytosol] → Menaquinone 7 [extracellular space]

126. Nicotinic acid transport by proton symport reversible (NACt2r)
   H+ [cytosol] + Nicotinate [cytosol] ⇌ H+ [extracellular space] + Nicotinate [extracellular space]

127. sodium transport out via proton antiport (NAt3)
   H+ [extracellular space] + Sodium [cytosol] → H+ [cytosol] + Sodium [extracellular space]
   Genes: (U5C_RS06160 or U5C_RS04745 or U5C_RS13555) or ((U5C_RS13555 or U5C_RS06160 or U5C_RS04745) and U5C_RS12870)

128. Nicotinamide transport by proton symport reversible (NCAMt2r)
   H+ [cytosol] + Nicotinamide [cytosol] ⇌ H+ [extracellular space] + Nicotinamide [extracellular space]
   MetaNetX MNXR29121

129. Transport of Ammonium ion (NH4tb), EC 3.2.1.18
   Ammonium [extracellular space] ⇌ Ammonium [cytosol]
   MetaNetX MNXR82602

130. nickel transport via ABC system (NIabc), EC 3.6.3.24
   ATP [cytosol] + H2O [cytosol] + nickel [extracellular space] → ADP [cytosol] + H+ [cytosol] + nickel [cytosol] + phosphate [cytosol]
   Genes: U5C_RS14825
   MetaNetX MNXR19978

131. nitrate transport in via proton symport (NO3t2)
   H+ [extracellular space] + Nitrate [extracellular space] → H+ [cytosol] + Nitrate [cytosol]
   Genes: U5C_RS13300
   MetaNetX MNXR3846

132. nitrate transport in via nitrite antiport (NO3t7)
   Nitrite [cytosol] + Nitrate [extracellular space] → Nitrite [extracellular space] + Nitrate [cytosol]
   Genes: 1158461.3.1851_15.peg

133. O2 transport in via diffusion (O2t5i)
   O2 [extracellular space] → O2 [cytosol]

134. Lead (Pb+2) ABC transporter (PBt)
   ATP [cytosol] + H2O [cytosol] + Lead [cytosol] → ADP [cytosol] + H+ [cytosol] + Lead [extracellular space] + phosphate [cytosol]
   Genes: U5C_RS14130
   MetaNetX MNXR94339

135. pimelate transport via diffusion, reversible (PIMEtr)
   Pimelate [extracellular space] ⇌ Pimelate [cytosol]

136. phosphate transport via ABC system (PIabc), EC 3.6.3.27
   ATP [cytosol] + H2O [cytosol] + phosphate [extracellular space] → ADP [cytosol] + H+ [cytosol] + 2 phosphate [cytosol]
   Genes: U5C_RS08025 and U5C_RS08030 and U5C_RS08035 and U5C_RS08040
   MetaNetX MNXR4293

137. PIt6b irreversible (PIt6bi)
   H+ [extracellular space] + phosphate [extracellular space] → H+ [cytosol] + phosphate [cytosol]
   Genes: U5C_RS04920

138. PIt7ir
   3 Sodium [extracellular space] + phosphate [extracellular space] → 3 Sodium [cytosol] + phosphate [cytosol]
   Genes: U5C_RS15365

139. Pantothenate sodium symporter (PNTOt4)
   Sodium [extracellular space] + (R)-Pantothenate [extracellular space] → Sodium [cytosol] + (R)-Pantothenate [cytosol]
   Genes: 1158461.3.1384_1.peg
   MetaNetX MNXR103054

140. Diphosphate export via proton symport (PPIt2e)
   H+ [cytosol] + Diphosphate [cytosol] → H+ [extracellular space] + Diphosphate [extracellular space]
   Genes: U5C_RS04920
   MetaNetX MNXR29077

141. Transport of Proline via Pat4 (PROPAT4te)
   L-proline [extracellular space] ⇌ L-proline [cytosol]
   Genes: U5C_RS04475
   MetaNetX MNXR4457

142. L proline transport in via proton symport (PROt2)
   H+ [extracellular space] + L-proline [extracellular space] → H+ [cytosol] + L-proline [cytosol]
   Genes: U5C_RS04475

143. Na+/Proline-L Symporter (PROt4)
   Sodium [extracellular space] + L-proline [extracellular space] → Sodium [cytosol] + L-proline [cytosol]
   Genes: U5C_RS11030
   MetaNetX MNXR103197

144. Putrescine-ABC transport (PTRCabc), EC 3.6.3.31
   ATP [cytosol] + H2O [cytosol] + Putrescine [extracellular space] → ADP [cytosol] + H+ [cytosol] + phosphate [cytosol] + Putrescine [cytosol]
   Genes: U5C_RS06600 and U5C_RS06595 and U5C_RS06605 and unknown gene and U5C_RS06610 and unknown genes
   MetaNetX MNXR29076

145. riboflavin transport in via proton symport reversible (RIBFLVt2r)
   H+ [extracellular space] + Riboflavin [extracellular space] ⇌ H+ [cytosol] + Riboflavin [cytosol]
   Genes: U5C_RS08490
   MetaNetX MNXR4624

146. salicin transport via PEP:Pyr PTS (SALCpts)
   Phosphoenolpyruvate [cytosol] + Salicin [extracellular space] → Pyruvate [cytosol] + Salicin 6-phosphate [cytosol]
   Genes: U5C_RS06520 and unknown genes
   MetaNetX MNXR55898

147. D sorbitol transport via PEPPyr PTS (SBTpts)
   Phosphoenolpyruvate [cytosol] + D-glucitol [extracellular space] → Pyruvate [cytosol] + D-Sorbitol 6-phosphate [cytosol]
   Genes: unknown genes and U5C_RS06520
   MetaNetX MNXR4785

148. L-serine reversible transport via proton symport (SERt2r)
   H+ [extracellular space] + L-serine [extracellular space] ⇌ H+ [cytosol] + L-serine [cytosol]
   Genes: U5C_RS13550 or U5C_RS09520
   MetaNetX MNXR104352

149. Siroheme transport via ABC system (SHEMEabc)
   ATP [cytosol] + H2O [cytosol] + Siroheme [extracellular space] → ADP [cytosol] + H+ [cytosol] + phosphate [cytosol] + Siroheme [cytosol]

150. sulfate transport in via proton symport (SO4t2)
   H+ [extracellular space] + sulfate [extracellular space] ⇌ H+ [cytosol] + sulfate [cytosol]
   MetaNetX MNXR4870

151. spermidine transport via ABC system (SPMDabc), EC 3.6.3.31
   ATP [cytosol] + H2O [cytosol] + Spermidine [extracellular space] → ADP [cytosol] + H+ [cytosol] + phosphate [cytosol] + Spermidine [cytosol]
   Genes: unknown genes and U5C_RS06610 and U5C_RS06605 and unknown gene and U5C_RS06600 and U5C_RS06595
   MetaNetX MNXR29075

152. succinate transport via proton symport (SUCCt2r)
   H+ [extracellular space] + Succinate [extracellular space] ⇌ H+ [cytosol] + Succinate [cytosol]
   MetaNetX MNXR4949

153. sucrose transport via PEP:Pyr PTS (SUCpts), EC 2.7.1.69
   Phosphoenolpyruvate [cytosol] + Sucrose [extracellular space] → Pyruvate [cytosol] + Sucrose 6-phosphate [cytosol]
   Genes: unknown gene and U5C_RS13255 and U5C_RS06520 and U5C_RS13255
   MetaNetX MNXR4963

154. Thymidine Transport in via Proton Symport Reversible (THMDt2r)
   H+ [extracellular space] + Thymidine [extracellular space] ⇌ H+ [cytosol] + Thymidine [cytosol]
   Genes: U5C_RS04220
   MetaNetX MNXR5042

155. Thymidine Transport in via Sodium Symport (THMDt4)
   Sodium [extracellular space] + Thymidine [extracellular space] → Sodium [cytosol] + Thymidine [cytosol]
   Genes: U5C_RS16380
   MetaNetX MNXR104819

156. thiamine transport via ABC system (THMabc)
   ATP [cytosol] + H2O [cytosol] + Thiamin [extracellular space] → ADP [cytosol] + H+ [cytosol] + phosphate [cytosol] + Thiamin [cytosol]
   MetaNetX MNXR5051

157. Thiamine Transprot (Passive - Red Blood Cell) (THMtrbc)
   Thiamin [extracellular space] ⇌ Thiamin [cytosol]
   MetaNetX MNXR104831

158. Trimethylamine N-oxide transport via proton symport, reversible (TMAOt2r)
   H+ [extracellular space] + Trimethylamine N-oxide [extracellular space] ⇌ H+ [cytosol] + Trimethylamine N-oxide [cytosol]

159. Trimethylamine transport via proton symport, reversible (TMAt2r)
   H+ [extracellular space] + trimethylamine [extracellular space] ⇌ H+ [cytosol] + trimethylamine [cytosol]

160. trehalose transport via PEP:Pyr PTS (TREpts), EC 2.7.1.69
   Phosphoenolpyruvate [cytosol] + Trehalose [extracellular space] → Pyruvate [cytosol] + alpha,alpha-Trehalose 6-phosphate [cytosol]
   Genes: U5C_RS17035 and unknown gene and U5C_RS06520 and U5C_RS17035
   MetaNetX MNXR5126

161. uracil transport in via proton symport (URAt2)
   H+ [extracellular space] + uracil [extracellular space] → H+ [cytosol] + uracil [cytosol]
   Genes: U5C_RS07095

162. Urea Transport via Facilitate Diffusion (UREAt)
   Urea [extracellular space] ⇌ Urea [cytosol]
   Genes: U5C_RS12805
   MetaNetX MNXR105156

163. Uridine Transport in via Proton Symport Reversible (URIt2r)
   H+ [extracellular space] + Uridine [extracellular space] ⇌ H+ [cytosol] + Uridine [cytosol]
   Genes: U5C_RS04220
   MetaNetX MNXR5310

164. Uridine Transport in via Sodium Symport (URIt4)
   Sodium [extracellular space] + Uridine [extracellular space] → Sodium [cytosol] + Uridine [cytosol]
   Genes: U5C_RS16380
   MetaNetX MNXR105167

165. L-valine reversible transport via proton symport (VALt2r)
   H+ [extracellular space] + L-valine [extracellular space] ⇌ H+ [cytosol] + L-valine [cytosol]
   Genes: U5C_RS08130 or U5C_RS16345 or U5C_RS15760
   MetaNetX MNXR5323

166. L-Valine Transport in via Sodium Symport (VALt4)
   Sodium [extracellular space] + L-valine [extracellular space] → Sodium [cytosol] + L-valine [cytosol]
   Genes: 1158461.3.829_27.peg
   MetaNetX MNXR105189

167. xanthine transport in via proton symport (XANt2)
   H+ [extracellular space] + Xanthine [extracellular space] → H+ [cytosol] + Xanthine [cytosol]
   Genes: 1158461.3.2555.peg

168. zinc transport via ABC system (ZNabc), EC 3.6.3.5
   ATP [cytosol] + H2O [cytosol] + Zinc [extracellular space] → ADP [cytosol] + H+ [cytosol] + phosphate [cytosol] + Zinc [cytosol]
   Genes: U5C_RS08840 and unknown gene and U5C_RS08835
   MetaNetX MNXR5385

169. Major Facilitator (Mfs) Tcdb:2.A.18.6.3 (r1144)
   L-glutamate [extracellular space] + Sodium [extracellular space] → L-glutamate [cytosol] + Sodium [cytosol]
   Genes: U5C_RS13090

170. Free Diffusion (r1421)
   formaldehyde [extracellular space] ⇌ formaldehyde [cytosol]
   MetaNetX MNXR99238

171. Major Facilitator(MFS) TCDB:2.A.1.14.6 (r2137)
   Chloride [extracellular space] ⇌ Chloride [cytosol]
   MetaNetX MNXR1218

172. Adenosylcobalamin transport via ABC system (ADOCBLabc)
   Adenosylcobalamin [extracellular space] + ATP [cytosol] + H2O [cytosol] → Adenosylcobalamin [cytosol] + ADP [cytosol] + H+ [cytosol] + phosphate [cytosol]
   Genes: 1158461.3.128_55.peg or 1158461.3.1638_55.peg
   MetaNetX MNXR79875

173. Release of B12 by SIMPle Diffusion (CBLTDe)
   Adenosylcobalamin [cytosol] → Adenosylcobalamin [extracellular space]

174. Cob(1)alamin transport via ABC system (CBL1abc), EC 3.6.3.33
   ATP [cytosol] + Cob(I)alamin [extracellular space] + H2O [cytosol] → ADP [cytosol] + Cob(I)alamin [cytosol] + H+ [cytosol] + phosphate [cytosol]
   MetaNetX MNXR81871

175. Cobalamin secretion (CBl1te)
   Cob(I)alamin [cytosol] → Cob(I)alamin [extracellular space]

176. Copper transport via ABC system (Cuabc), EC 3.6.3.4
   ATP [cytosol] + Cu2+ [extracellular space] + H2O [cytosol] → ADP [cytosol] + Cu2+ [cytosol] + H+ [cytosol] + phosphate [cytosol]
   Genes: U5C_RS14130
   MetaNetX MNXR19990

177. Copper export via ATPase (Cut1), EC 3.6.3, 3.6.3.4
   ATP [cytosol] + Cu2+ [cytosol] + H2O [cytosol] → ADP [cytosol] + Cu2+ [extracellular space] + H+ [cytosol] + phosphate [cytosol]
   Genes: U5C_RS14130
   MetaNetX MNXR19990

178. H+/K+ Gastric/Non-Gastric P-ATPase And ABC ATPase (HKt), EC 3.6.3.10, 3.6.3.12
   ATP [cytosol] + H2O [cytosol] + potassium [extracellular space] → ADP [cytosol] + H+ [extracellular space] + potassium [cytosol] + phosphate [cytosol]
   Genes: (U5C_RS11785 or U5C_RS15235) or (U5C_RS11790 or U5C_RS15230) or (U5C_RS15240 or U5C_RS11780)
   MetaNetX MNXR100657

179. potassium transport via uniport reversible (facilitated diffusion) (Kt1r)
   potassium [extracellular space] ⇌ potassium [cytosol]
   MetaNetX MNXR3189

180. potassium proton antiporter irreversible (Kt3)
   H+ [extracellular space] + potassium [cytosol] → H+ [cytosol] + potassium [extracellular space]
   Genes: U5C_RS06540

181. ammonium transport out via K+ antiport (NH4t4)
   potassium [cytosol] + Ammonium [extracellular space] → potassium [extracellular space] + Ammonium [cytosol]
   Genes: U5C_RS11605
   MetaNetX MNXR83450

182. magnesium transport via ABC system (MG2abc), EC 3.6.3.2
   ATP [cytosol] + H2O [cytosol] + magnesium [extracellular space] → ADP [cytosol] + H+ [cytosol] + magnesium [cytosol] + phosphate [cytosol]
   MetaNetX MNXR3513

183. magnesium transport in/out via permease (no H+) (MGt5)
   magnesium [cytosol] ⇌ magnesium [extracellular space]
   Genes: U5C_RS13250 or U5C_RS13100
   MetaNetX MNXR3516

184. D-ribose transport out via ABC system (RIBABCte)
   ATP [cytosol] + H2O [cytosol] + D-ribose [cytosol] → ADP [cytosol] + H+ [cytosol] + phosphate [cytosol] + D-ribose [extracellular space]
   Genes: unknown genes and U5C_RS16170 and unknown gene
   MetaNetX MNXR69860

185. D-ribose transport via ABC system (RIBabc), EC 3.6.3.17
   ATP [cytosol] + H2O [cytosol] + D-ribose [extracellular space] → ADP [cytosol] + H+ [cytosol] + phosphate [cytosol] + D-ribose [cytosol]
   Genes: unknown genes and U5C_RS16170 and unknown gene) or U5C_RS16175
   MetaNetX MNXR69860